Lactobacillus paracasei subsp. tolerans Lpl14 (Tjmoutinho/Lactobacillus): Carbon fixation in photosynthetic organisms
Organism: Lacticaseibacillus paracasei subsp. tolerans Lpl14
3 reactions and 4 genes.
The model file names no subsystems; reactions are grouped by the subsystem or pathway that their identifiers have in BiGG, VMH, KEGG or MetaCyc, so a group may be only a fragment of its pathway.

reaction | equation | compartment | EC | gene rule | PMID
Sedoheptulose 1,7-bisphosphate D-glyceraldehyde-3-phosphate-lyase | Sedoheptulose 1,7-bisphosphate <=> Glycerone-phosphate + D-Erythrose4-phosphate | cytosol | 4.1.2.-, 4.1.2.13 | 1256229_._3_._peg_._497 | -
Sedoheptulose 1,7-bisphosphate 1-phosphohydrolase | H2O + Sedoheptulose 1,7-bisphosphate => Phosphate + Sedoheptulose7-phosphate | cytosol | 3.1.3.11, 3.1.3.37 | 1256229_._3_._peg_._1754 | -
D-fructose-6-phosphate D-erythrose-4-phosphate-lyase (adding phosphate; acetyl-phosphate-forming) | Phosphate + D-fructose-6-phosphate => H2O + Acetylphosphate + D-Erythrose4-phosphate | cytosol | 4.1.2.22 | 1256229_._3_._peg_._146 or 1256229_._3_._peg_._595 | -